AGORA2 Escherichia coli PA14: Heme synthesis
Organism: Escherichia coli PA14
9 reactions and 8 genes.

1. Ferrochelatase, Cytosol
   Fe2+ + Protoporphyrin -> 2 H+ + Protoheme  (cytosol)
   Genes: ECPA14_RS03730

2. Heme O synthase, EC 2.5.1.-
   Farnesyl diphosphate + H2O + Protoheme -> Heme O + Diphosphate  (cytosol)
   Genes: ECPA14_RS03495

3. glutamate-1-semialdehyde aminotransferase, EC 5.4.3.8
   L-Glutamate 1-semialdehyde <-> 5-Amino-4-oxopentanoate  (cytosol)
   Genes: ECPA14_RS01725

4. Porphobilinogen Synthase, EC 4.2.1.24
   2 5-Amino-4-oxopentanoate -> 2 H2O + H+ + Porphobilinogen  (cytosol)
   Genes: ECPA14_RS03170

5. Hydroxymethylbilane Synthase, EC 2.5.1.61, 4.3.1.8
   H2O + 4 Porphobilinogen -> Hydroxymethylbilane + 4 Ammonium  (cytosol)
   Genes: ECPA14_RS26175

6. Uroporphyrinogen-Iii Synthase, EC 4.2.1.75
   Hydroxymethylbilane -> H2O + Uroporphyrinogen III  (cytosol)
   Genes: ECPA14_RS26170

7. Uroporphyrinogen Decarboxylase (Uroporphyrinogen Iii), EC 4.1.1.37
   4 H+ + Uroporphyrinogen III -> 4 CO2 + Coproporphyrinogen III  (cytosol)
   Genes: ECPA14_RS27215

8. Coproporphyrinogen Oxidase (O2 Required), EC 1.3.3.3
   Coproporphyrinogen III + 2 H+ + O2 -> 2 CO2 + 2 H2O + Protoporphyrinogen IX  (cytosol)
   Genes: ECPA14_RS18595

9. uroporphyrinogen decarboxylase (uroporphyrinogen I), EC 4.1.1.37
   UroporphyrinogenI + 4 H+ -> 4 CO2 + Coproporphyrinogen I  (cytosol)
   Genes: ECPA14_RS27215

Genes: ECPA14_RS18595, ECPA14_RS03730, ECPA14_RS01725, ECPA14_RS03495, ECPA14_RS26175, ECPA14_RS03170, ECPA14_RS26170, ECPA14_RS27215